One subsystem of AGORA2 Escherichia coli 95 0083, a genome-scale metabolic model of Escherichia coli 95 0083, version 2.01: 19 reactions and 13 genes.

reaction | equation | compartment | EC | gene rule | PMID
8-amino-7-oxononanoate synthase | L-alanine + proton + Pimeloyl-CoA <-> 8-Amino-7-oxononanoate + Carbon dioxide + Coenzyme A | cytosol | 2.3.1.47 | - | -
adenosylmethionine-8-amino-7-oxononanoate transaminase | 8-Amino-7-oxononanoate + S-Adenosyl-L-methionine <-> S-Adenosyl-4-methylthio-2-oxobutanoate + 7,8-Diaminononanoate | cytosol | 2.6.1.62 | 1051346.3.900.peg | -
dethiobiotin synthase | ATP + Carbon dioxide + 7,8-Diaminononanoate -> ADP + Dethiobiotin + 3 proton + hydrogenphosphate | cytosol | 6.3.3.3 | 1051346.3.2024.peg or 1051346.3.904.peg | -
Biotin synthase | S-Adenosyl-L-methionine + Dethiobiotin + Sulfur -> Biotin + 5-Deoxyadenosine + proton + L-methionine | cytosol | 2.8.1.6 | 1051346.3.901.peg | -
Biotin-amide amidohydrolase | Biotin amide + Water <-> Biotin + Ammonium | cytosol | - | WP_001301638.1 or EC950083_RS02590 | -
Biotin sulfoxide reductase | d-biotin d-sulfoxide + proton + Nicotinamide adenine dinucleotide - reduced -> Biotin + Water + Nicotinamide adenine dinucleotide | cytosol | 1.-.-.- | WP_000185340.1 or EC950083_RS04705 | -
Biotin sulfoxide reductase | d-biotin d-sulfoxide + proton + Nicotinamide adenine dinucleotide phosphate - reduced -> Biotin + Water + Nicotinamide adenine dinucleotide phosphate | cytosol | 1.-.-.- | WP_000185340.1 or EC950083_RS04705 | -
biotin-carboxyl-carrier-protein:carbon-dioxide ligase (ADP-forming) | Holocarboxylase (biotin covalent bound to Lys residue of apoC) + ATP + Bicarbonate -> ADP + Carboxybiotin-carboxyl-carrier protein + proton + hydrogenphosphate | cytosol | - | (EC950083_RS06020 and unknown gene and EC950083_RS03145 and EC950083_RS06015) or WP_000815575.1 | -
Biotinidase (Biotin) | Biocytin + Water -> Biotin + L-lysine | cytosol | 3.5.1.12 | WP_001301638.1 or EC950083_RS02590 | -
Malonyl-CoA methyltransferase BioC | S-Adenosyl-L-methionine + Malonyl-CoA -> S-Adenosyl-L-homocysteine + Malonyl-CoA methyl ester | cytosol | 2.1.1.197 | - | -
Malonyl-CoA condensation catalyzed by FabH | proton + Malonyl-[acyl-carrier protein] + Malonyl-CoA methyl ester -> 3-ketoglutaryl-ACP methyl ester + Carbon dioxide + Coenzyme A | cytosol | - | - | -
3-ketoacyl-ACP-reductase (FabG) | 3-ketoglutaryl-ACP methyl ester + proton + Nicotinamide adenine dinucleotide phosphate - reduced -> 3-hydroxyglutaryl-ACP methyl ester + Nicotinamide adenine dinucleotide phosphate | cytosol | - | - | -
3-hydroxyacyl-ACP-dehydratase (FabZ) | 3-hydroxyglutaryl-ACP methyl ester -> Enoylglutaryl-ACP methyl ester + Water | cytosol | - | - | -
Enoyl-ACP-reductase (FabI) | Enoylglutaryl-ACP methyl ester + proton + Nicotinamide adenine dinucleotide phosphate - reduced -> Glutaryl-ACP methyl ester + Nicotinamide adenine dinucleotide phosphate | cytosol | - | - | -
Glutaryl-ACP condensation catalyzed by FabB or FabF | Glutaryl-ACP methyl ester + proton + Malonyl-[acyl-carrier protein] -> 3-ketopimeloyl-ACP methyl ester + acyl carrier protein + Carbon dioxide | cytosol | - | - | -
3-ketoacyl-ACP-reductase (FabG) | 3-ketopimeloyl-ACP methyl ester + proton + Nicotinamide adenine dinucleotide phosphate - reduced -> 3-hydroxypimeloyl-ACP methyl ester + Nicotinamide adenine dinucleotide phosphate | cytosol | - | - | -
3-hydroxyacyl-ACP-dehydratase (FabZ) | 3-hydroxypimeloyl-ACP methyl ester -> Enoylpimeloyl-ACP methyl ester + Water | cytosol | - | - | -
Enoyl-ACP-reductase (FabI) | Enoylpimeloyl-ACP methyl ester + proton + Nicotinamide adenine dinucleotide phosphate - reduced -> Nicotinamide adenine dinucleotide phosphate + Pimeloyl-ACP methyl ester | cytosol | - | - | -
Cleavage of ester from pimeloyl-ACP methyl ester (BioH) | Water + Pimeloyl-ACP methyl ester -> proton + methanol + Pimeloyl-ACP | cytosol | 3.1.1.85 | 1051346.3.4043_4.peg | -

Genes: 1051346.3.900.peg, WP_001301638.1, EC950083_RS02590, WP_000185340.1, EC950083_RS04705, EC950083_RS06020, EC950083_RS03145, EC950083_RS06015, WP_000815575.1, 1051346.3.901.peg, 1051346.3.2024.peg, 1051346.3.904.peg, 1051346.3.4043_4.peg

Subsystem: Biotin metabolism